Cardiolipin Biosynthesis CL(12:0/a-15:0/19:0/a-25:0) (SMP0266559)

Organism: Mus musculus
Category: Metabolite Pathway / Metabolic

Summary
Cardiolipin (CL) is an important component of the inner mitochondrial membrane where it constitutes about 20% of the total lipid composition. It is essential for the optimal function of numerous enzymes that are involved in mitochondrial energy metabolism (Wikipedia). Cardiolipin biosynthesis occurs mainly in the mitochondria, but there also exists an alternative synthesis route for CDP-diacylglycerol that takes place in the endoplasmic reticulum. This second route may supplement this pathway. All membrane-localized enzymes are coloured dark green in the image. First, dihydroxyacetone phosphate (or glycerone phosphate) from glycolysis is used by the cytosolic enzyme glycerol-3-phosphate dehydrogenase [NAD(+)] to synthesize sn-glycerol 3-phosphate. Second, the mitochondrial outer membrane enzyme glycerol-3-phosphate acyltransferase esterifies an acyl-group to the sn-1 position of sn-glycerol 3-phosphate to form 1-acyl-sn-glycerol 3-phosphate (lysophosphatidic acid or LPA). Third, the enzyme 1-acyl-sn-glycerol-3-phosphate acyltransferase converts LPA into phosphatidic acid (PA or 1,2-diacyl-sn-glycerol 3-phosphate) by esterifying an acyl-group to the sn-2 position of the glycerol backbone. PA is then transferred to the inner mitochondrial membrane to continue cardiolipin synthesis. Fourth, magnesium-dependent phosphatidate cytidylyltransferase catalyzes the conversion of PA into CDP-diacylglycerol. Fifth, CDP-diacylglycerol--glycerol-3-phosphate 3-phosphatidyltransferase synthesizes phosphatidylglycerophosphate (PGP). Sixth, phosphatidylglycerophosphatase and protein-tyrosine phosphatase dephosphorylates PGP to form phosphatidylglycerol (PG). Last, cardiolipin synthase catalyzes the synthesis of cardiolipin by transferring a phosphatidyl group from a second CDP-diacylglycerol to PG. It requires a divalent metal cation cofactor.

References
PMID 3027100, PMID 3755721, PMID 3015943, PMID 1721057, PMID 16682971, PMID 16141072